# Nitrogen cycle - Chryseobacterium salivictor
KEGG pathway csal01310
Organism: Chryseobacterium salivictor (Prokaryotes > Bacteria > Bacteroidota > Chryseobacterium)
Genes are placed on KEGG's reference pathway by orthology. The organism may not use every step.
Only part of this genome's gene assignments is listed here.
Class: Pathway map

[Denitrification, nitrate => nitrogen (module M00529, partly present)]
(1) Nitrate => Nitrite. Reaction R00798.
(2) Nitrite => Nitric oxide. Nitric oxide + H2O + Ferricytochrome c <=> Nitrite + Ferrocytochrome c + H+ (R00783, EC 1.7.2.1). Catalysed by nitrite reductase (NO-forming): aniA (NBC122_01273). Alternatively: Nitric oxide + H2O + Oxidized azurin <=> Nitrite + Reduced azurin + H+ (R00785, EC 1.7.2.1). Catalysed by nitrite reductase (NO-forming): aniA.
(3) Nitric oxide => Nitrous oxide. Reaction R00294.
(4) Nitrous oxide => Nitrogen. Nitrogen + 2 Ferricytochrome c + H2O <=> Nitrous oxide + 2 Ferrocytochrome c + 2 H+ (R02804, EC 1.7.2.4). Catalysed by nitrous-oxide reductase: nosZ (NBC122_01393).
